A KEGG organism pathway
Organism: Dehalococcoides mccartyi CG1 (Prokaryotes > Bacteria > Chloroflexota > Dehalococcoides)
Derived from the reference map by orthology, which does not show that the pathway is active here.

Genes:
X792_05965: transcription-repair coupling factor [K03723; EC 5.6.2.4]
X792_02650: excinuclease ABC subunit A [K03701]
X792_02125: excinuclease ABC subunit B [K03702]
X792_05590: excinuclease ABC subunit C [K03703]
X792_01145: hypothetical protein [K03657; EC 5.6.2.4]
X792_05485: ATPase AAA [K03657; EC 5.6.2.4]
X792_06515: DNA-directed DNA polymerase I [K02335; EC 2.7.7.7]
X792_02905: DNA ligase [K01972; EC 6.5.1.2]

This pathway is Nucleotide excision repair - Dehalococcoides mccartyi CG1.
KEGG pathway dmx03420
Class: Genetic Information Processing > Replication and repair
